MAG9 (Sahak212/metabolic_models): L-arabinose degradation IV
Organism: an organism or community that the file does not name
3 reactions and 2 genes.

- NAD + Glycolate => H+ + Glyoxalate + NADH in the cytosol. Glycolate:NAD+ oxidoreductase (EC 1.1.1.29), encoded by contig_64_pilon_pilon_421704_420127.
- NAD + Glycerate <=> H+ + NADH + Hydroxypyruvate in the cytosol. D-Glycerate:NAD+ 2-oxidoreductase (EC 1.1.1.29), encoded by contig_64_pilon_pilon_421704_420127.
- L-Arabinonate => H2O + 2-Dehydro-3-deoxy-L-pentonate in the cytosol. L-Arabinonate hydro-lyase (EC 4.2.1.25), encoded by contig_422_pilon_pilon_127445_129103.